# S-Adenosyl-L-Methionine Biosynthesis (SMP0447741)

Organism: Roseburia hominis A2-183
Category: Metabolite Pathway / Metabolic
Propagated by homology from SMP0000857

## Description
S-adenosyl-L-methionine biosynthesis(SAM) is synthesized in the cytosol of the cell from L-methionine and ATP. This reaction is catalyzed by methionine adenosyltransferase. L methione is taken up from the environment through a complex reaction coupled transport and then proceeds too synthesize the s adenosylmethionine through a adenosylmethionine synthase. S-adenosylmethionine then interacts with a hydrogen ion through an adenosylmethionine decarboxylase resulting in a carbon dioxide and a S-adenosyl 3-methioninamine. This compound interacts with a putrescine through a spermidine synthase resulting in a spermidine, a hydrogen ion and a S-methyl-5'-thioadenosine. The latter compound is degraded by interacting with a water molecule through a 5' methylthioadenosine nucleosidase resulting in an adenine and a S-methylthioribose which is then release into the environment